AGORA2 Streptococcus agalactiae GB00190: Bile acid metabolism
Organism: Streptococcus agalactiae GB00190
4 reactions and 8 genes.

reaction | equation | compartment | EC | gene rule | PMID
7alpha,12alpha-dihydroxy-3-oxochol-4-enoate hydro-lyase | 7alpha,12alpha-Dihydroxy-3-oxochol-4-enoate <=> Water + 12alpha-Hydroxy-3-oxochola-4,6-dienoate | cytosol | - | WP_000022836.1 | -
Glycodeoxycholate hydrolysis by bile salt hydrolase (EC 3.5.1.24) | Glycodeoxycholic Acid + Water => deoxycholic acid + Glycine + proton | extracellular space | - | SAG0314_RS110765 or SAG0314_RS115635 or QOR44_RS09060 [WP_000842268.1] or WP_001866146.1 or QOR44_RS00735 [WP_001231504.1] or QOR44_RS03605 [WP_001254338.1] | -
rxn03289 | 3alpha,7alpha,12alpha,24-Tetrahydroxy-5beta-cholestanoyl-CoA + Nicotinamide adenine dinucleotide <=> 3alpha,7alpha,12alpha-trihydroxy-24-oxo-5beta-cholestan-26-oyl-CoA(4-) + proton + Nicotinamide adenine dinucleotide - reduced | cytosol | - | SAG0314_RS112105 | -
Taurodeoxycholate hydrolysis by bile salt hydrolase (EC 3.5.1.24) | Water + Taurodeoxycholic acid => deoxycholic acid + Taurine | extracellular space | - | QOR44_RS09060 [WP_000842268.1] or WP_001866146.1 or QOR44_RS00735 [WP_001231504.1] or QOR44_RS03605 [WP_001254338.1] or SAG0314_RS110765 or SAG0314_RS115635 | -